AGORA2 Staphylococcus aureus subsp aureus 65 1322: Transport, extracellular (part 1 of 2)
Organism: Staphylococcus aureus subsp aureus 65 1322
184 reactions and 147 genes.

reaction | equation | compartment | EC | gene rule | PMID
2-Oxobutanoate transport via proton symport, reversible | 2-Oxobutanoate [extracellular space] + H+ [extracellular space] <-> 2-Oxobutanoate [cytosol] + H+ [cytosol] | several | - | - | -
Acetaldehyde Reversible Transport | Acetaldehyde [extracellular space] <-> Acetaldehyde [cytosol] | several | - | - | -
N-Acetyl-D-glucosamine transport via PEP:Pyr PTS | N-acetyl-D-glucosamine [extracellular space] + Phosphoenolpyruvate [cytosol] -> N-acetyl-D-glucosamine 6-phosphate(2-) [cytosol] + Pyruvate [cytosol] | several | 2.7.1.69 | unknown gene and SABG_RS13715 and (SABG_RS17160 or SABG_RS10135) and (SABG_RS10135 or SABG_RS17160) | -
N-acetylneuraminic acid uptake via ABC transporter | N-acetylneuraminate [extracellular space] + ATP [cytosol] + H2O [cytosol] -> N-acetylneuraminate [cytosol] + ADP [cytosol] + H+ [cytosol] + phosphate [cytosol] | several | - | - | -
R acetoin diffusion | (R)-Acetoin [extracellular space] <-> (R)-Acetoin [cytosol] | several | - | - | -
acetate transporter | Acetate [extracellular space] <-> Acetate [cytosol] | several | - | - | -
Adenosine Transport Cnt3 | Adenosine [extracellular space] + H+ [extracellular space] <-> Adenosine [cytosol] + H+ [cytosol] | several | - | SABG_RS11275 | -
2-oxoglutarate reversible transport via symport | 2-Oxoglutarate [extracellular space] + H+ [extracellular space] <-> 2-Oxoglutarate [cytosol] + H+ [cytosol] | several | - | SABG_RS09040 | -
L-alanyl-L-aspartate transport via ABC system | L-alanyl-L-aspartate [extracellular space] + ATP [cytosol] + H2O [cytosol] -> ADP [cytosol] + L-alanyl-L-aspartate [cytosol] + H+ [cytosol] + phosphate [cytosol] | several | - | (SABG_RS13245 or SABG_RS13265) or (SABG_RS13275 or SABG_RS13235) or (SABG_RS13240 or SABG_RS13260) or SABG_RS07965 or (SABG_RS09995 or SABG_RS13255 or SABG_RS0105785 or SABG_RS13250) | -
L-alanyl-L-glutamine transport via ABC system | L-alanyl-L-glutamine [extracellular space] + ATP [cytosol] + H2O [cytosol] -> ADP [cytosol] + L-alanyl-L-glutamine [cytosol] + H+ [cytosol] + phosphate [cytosol] | several | - | (SABG_RS13245 or SABG_RS13265) or (SABG_RS13235 or SABG_RS13275) or (SABG_RS13260 or SABG_RS13240) or SABG_RS07965 or (SABG_RS0105785 or SABG_RS13250 or SABG_RS09995 or SABG_RS13255) | -
L-alanyl-L-glutamate transport via ABC system | L-alanyl-L-glutamate [extracellular space] + ATP [cytosol] + H2O [cytosol] -> ADP [cytosol] + L-alanyl-L-glutamate [cytosol] + H+ [cytosol] + phosphate [cytosol] | several | - | (SABG_RS13245 or SABG_RS13265) or (SABG_RS13275 or SABG_RS13235) or (SABG_RS13240 or SABG_RS13260) or SABG_RS07965 or (SABG_RS09995 or SABG_RS13255 or SABG_RS0105785 or SABG_RS13250) | -
L-alanylglycine transport via ABC system | L-alanylglycine [extracellular space] + ATP [cytosol] + H2O [cytosol] -> ADP [cytosol] + L-alanylglycine [cytosol] + H+ [cytosol] + phosphate [cytosol] | several | - | (SABG_RS13245 or SABG_RS13265) or (SABG_RS13235 or SABG_RS13275) or (SABG_RS13240 or SABG_RS13260) or SABG_RS07965 or (SABG_RS0105785 or SABG_RS13250 or SABG_RS09995 or SABG_RS13255) | -
L-alanyl-L-histidine transport via ABC system | L-alanyl-L-histidine [extracellular space] + ATP [cytosol] + H2O [cytosol] -> ADP [cytosol] + L-alanyl-L-histidine [cytosol] + H+ [cytosol] + phosphate [cytosol] | several | - | (SABG_RS13265 or SABG_RS13245) or (SABG_RS13275 or SABG_RS13235) or (SABG_RS13260 or SABG_RS13240) or SABG_RS07965 or (SABG_RS0105785 or SABG_RS13250 or SABG_RS09995 or SABG_RS13255) | -
L-alanyl-L-leucine transport via ABC system | L-alanyl-L-leucine [extracellular space] + ATP [cytosol] + H2O [cytosol] -> ADP [cytosol] + L-alanyl-L-leucine [cytosol] + H+ [cytosol] + phosphate [cytosol] | several | - | (SABG_RS13265 or SABG_RS13245) or (SABG_RS13275 or SABG_RS13235) or (SABG_RS13260 or SABG_RS13240) or SABG_RS07965 or (SABG_RS0105785 or SABG_RS13250 or SABG_RS09995 or SABG_RS13255) | -
Transport of Alanine via Pat4 | L-alanine [extracellular space] <-> L-alanine [cytosol] | several | - | 585145.3.718.peg or 585145.3.1959.peg | -
L-alanyl-L-threonine transport via ABC system | L-alanyl-L-threonine [extracellular space] + ATP [cytosol] + H2O [cytosol] -> ADP [cytosol] + L-alanyl-L-threonine [cytosol] + H+ [cytosol] + phosphate [cytosol] | several | - | (SABG_RS13245 or SABG_RS13265) or (SABG_RS13275 or SABG_RS13235) or (SABG_RS13240 or SABG_RS13260) or SABG_RS07965 or (SABG_RS09995 or SABG_RS13255 or SABG_RS0105785 or SABG_RS13250) | -
L-alanine transport in via proton symport | L-alanine [extracellular space] + H+ [extracellular space] -> L-alanine [cytosol] + H+ [cytosol] | several | - | SABG_RS15080 | -
Alanine-Sodium Symporter | L-alanine [extracellular space] + Sodium [extracellular space] -> L-alanine [cytosol] + Sodium [cytosol] | several | - | SABG_RS13360 | -
arbutin transport via PEP:Pyr PTS | Arbutin [extracellular space] + Phosphoenolpyruvate [cytosol] -> Arbutin 6-phosphate [cytosol] + Pyruvate [cytosol] | several | - | unknown genes and SABG_RS13715 | -
L-arabinose transport via ABC system | L-arabinose [extracellular space] + ATP [cytosol] + H2O [cytosol] -> ADP [cytosol] + L-arabinose [cytosol] + H+ [cytosol] + phosphate [cytosol] | several | 3.6.3.17 | SABG_RS09870 | -
arsenobetaine transport in via ABC system | Arsenobetaine [extracellular space] + ATP [cytosol] + H2O [cytosol] -> ADP [cytosol] + Arsenobetaine [cytosol] + H+ [cytosol] + phosphate [cytosol] | several | - | SABG_RS12280 and unknown genes | -
arsenobetaine transport in via proton symport | Arsenobetaine [extracellular space] + H+ [extracellular space] <-> Arsenobetaine [cytosol] + H+ [cytosol] | several | - | SABG_RS15045 or SABG_RS06610 | -
arsenite transport via diffusion | arsenite [extracellular space] <-> arsenite [cytosol] | several | - | SABG_RS17380 or SABG_RS18025 | -
Arsenate transport via permease | arsenate [extracellular space] <-> arsenate [cytosol] | several | - | SABG_RS17380 or SABG_RS18025 | -
L-aspartate transport via ABC system | L-aspartate [extracellular space] + ATP [cytosol] + H2O [cytosol] -> ADP [cytosol] + L-aspartate [cytosol] + H+ [cytosol] + phosphate [cytosol] | several | 3.6.3.21 | unknown genes and SABG_RS15205 | -
L-aspartate reversible transport via proton symport | L-aspartate [extracellular space] + H+ [extracellular space] <-> L-aspartate [cytosol] + H+ [cytosol] | several | - | SABG_RS07560 | -
Biotin transport via ABC system | ATP [cytosol] + Biotin [extracellular space] + H2O [cytosol] -> ADP [cytosol] + Biotin [cytosol] + H+ [cytosol] + phosphate [cytosol] | several | - | - | -
Benzamide transport via proton symport | Benzamide [extracellular space] + H+ [extracellular space] <-> Benzamide [cytosol] + H+ [cytosol] | several | - | - | -
beta-glucuronidase reaction product export Benzoate | benzoate [cytosol] -> benzoate [extracellular space] | several | - | - | -
Calcium transport via proton antiport, irreversible | calcium(2+) [extracellular space] + H+ [cytosol] -> calcium(2+) [cytosol] + H+ [extracellular space] | several | - | - | -
cadmium transport out via ABC system | ATP [cytosol] + Cadmium [cytosol] + H2O [cytosol] -> ADP [cytosol] + Cadmium [extracellular space] + H+ [cytosol] + phosphate [cytosol] | several | 3.6.3.3, 3.6.3.46 | SABG_RS08375 | -
L-cysteinylglycine transport via ABC system | ATP [cytosol] + L-cysteinylglycine [extracellular space] + H2O [cytosol] -> ADP [cytosol] + L-cysteinylglycine [cytosol] + H+ [cytosol] + phosphate [cytosol] | several | - | (SABG_RS13265 or SABG_RS13245) or (SABG_RS13275 or SABG_RS13235) or (SABG_RS13260 or SABG_RS13240) or SABG_RS07965 or (SABG_RS0105785 or SABG_RS13250 or SABG_RS09995 or SABG_RS13255) | -
choline transport via ABC system | ATP [cytosol] + Choline [extracellular space] + H2O [cytosol] -> ADP [cytosol] + Choline [cytosol] + H+ [cytosol] + phosphate [cytosol] | several | - | (SABG_RS07875 and SABG_RS07870 and SABG_RS07865 and SABG_RS07860) or SABG_RS12285 | -
choline transport via proton symport, reversible | Choline [extracellular space] + H+ [extracellular space] <-> Choline [cytosol] + H+ [cytosol] | several | - | SABG_RS08645 | -
Choline ABC transport | ATP [cytosol] + Choline sulfate [extracellular space] + H2O [cytosol] -> ADP [cytosol] + Choline sulfate [cytosol] + H+ [cytosol] + phosphate [cytosol] | several | - | SABG_RS07875 and SABG_RS07870 and SABG_RS07860 and SABG_RS07865 | -
CO2 Transporter via Diffusion | CO2 [extracellular space] <-> CO2 [cytosol] | several | - | - | -
cobalt transport in/out via permease (no H+) | Co2+ [cytosol] <-> Co2+ [extracellular space] | several | - | SABG_RS07360 or SABG_RS07530 | -
L-carnitine transport via ABC system | ATP [cytosol] + L-Carnitine [extracellular space] + H2O [cytosol] -> ADP [cytosol] + L-Carnitine [cytosol] + H+ [cytosol] + phosphate [cytosol] | several | - | SABG_RS07875 and SABG_RS07860 and SABG_RS07865 and SABG_RS07870 | -
Crotono-betaine ABC transport | ATP [cytosol] + crotonobetaine [extracellular space] + H2O [cytosol] -> ADP [cytosol] + crotonobetaine [cytosol] + H+ [cytosol] + phosphate [cytosol] | several | - | SABG_RS12280 and unknown genes | -
L-cysteine reversible transport via proton symport | L-cysteine [extracellular space] + H+ [extracellular space] <-> L-cysteine [cytosol] + H+ [cytosol] | several | - | - | -
cytidine transport in via proton symport | Cytidine [extracellular space] + H+ [extracellular space] -> Cytidine [cytosol] + H+ [cytosol] | several | - | SABG_RS11275 | -
Cytidine Transport in via Sodium Symport | Cytidine [extracellular space] + Sodium [extracellular space] -> Cytidine [cytosol] + Sodium [cytosol] | several | - | SABG_RS10395 | -
diacetyl transport out via proton antiport | Diacetyl [cytosol] + H+ [extracellular space] -> Diacetyl [extracellular space] + H+ [cytosol] | several | - | - | -
deoxyadenosine transport in via proton symport reversible | 2-deoxyadenosine [extracellular space] + H+ [extracellular space] <-> 2-deoxyadenosine [cytosol] + H+ [cytosol] | several | - | SABG_RS11275 and unknown gene | -
D-Alanine Transport via Proton Symport | D-alanine [extracellular space] + H+ [extracellular space] <-> D-alanine [cytosol] + H+ [cytosol] | several | - | (SABG_RS07825 or SABG_RS17015) or SABG_RS15080 or (unknown gene and (SABG_RS07825 or SABG_RS17015)) | -
deoxycytidine transport in via proton symport reversible | Deoxycytidine [extracellular space] + H+ [extracellular space] <-> Deoxycytidine [cytosol] + H+ [cytosol] | several | - | SABG_RS11275 | -
Gemcitabine (2,2-difluorodeoxycytidine) Purine nucleoside ABC transporter | ATP [cytosol] + Gemcitabine [extracellular space] + H2O [cytosol] -> ADP [cytosol] + Gemcitabine [cytosol] + H+ [cytosol] + phosphate [cytosol] | several | - | - | -
2,2-Difluorodeoxyuridine export | 2,2-Difluorodeoxyuridine [cytosol] -> 2,2-Difluorodeoxyuridine [extracellular space] | several | - | - | -
deoxyguanosine transport in via proton symport | Deoxyguanosine [extracellular space] + H+ [extracellular space] -> Deoxyguanosine [cytosol] + H+ [cytosol] | several | - | SABG_RS11275 | -
deoxyinosine transport in via proton symport | Deoxyinosine [extracellular space] + H+ [extracellular space] -> Deoxyinosine [cytosol] + H+ [cytosol] | several | - | SABG_RS11275 | -
Deoxyribose transport via ABC system | ATP [cytosol] + 2-deoxy-D-ribose [extracellular space] + H2O [cytosol] -> ADP [cytosol] + 2-deoxy-D-ribose [cytosol] + H+ [cytosol] + phosphate [cytosol] | several | - | unknown genes and SABG_RS10160 | -
d_Serine transport via proton symport | H+ [extracellular space] + D-serine [extracellular space] <-> H+ [cytosol] + D-serine [cytosol] | several | - | SABG_RS07825 or SABG_RS17015 | -
deoxyuridine transport in via proton symport | Deoxyuridine [extracellular space] + H+ [extracellular space] -> Deoxyuridine [cytosol] + H+ [cytosol] | several | - | SABG_RS11275 | -
D-Lactate Transport via Proton Symport | H+ [extracellular space] + D-lactate [extracellular space] <-> H+ [cytosol] + D-lactate [cytosol] | several | - | - | -
ethanol reversible transport via proton symport | Ethanol [extracellular space] + H+ [extracellular space] <-> Ethanol [cytosol] + H+ [cytosol] | several | - | - | -
Fucose 1-phosphate transport via phosphate antiport | L-Fucose 1-phosphate [extracellular space] + 2 phosphate [cytosol] <-> L-Fucose 1-phosphate [cytosol] + 2 phosphate [extracellular space] | several | - | SABG_RS09910 | -
iron (II) transport via ABC system | ATP [cytosol] + Fe2+ [extracellular space] + H2O [cytosol] -> ADP [cytosol] + Fe2+ [cytosol] + H+ [cytosol] + phosphate [cytosol] | several | - | SABG_RS08495 or SABG_RS08335 | -
iron (III) transport via ABC system | ATP [cytosol] + Fe3+ [extracellular space] + H2O [cytosol] -> ADP [cytosol] + Fe3+ [cytosol] + H+ [cytosol] + phosphate [cytosol] | several | 3.6.3.30 | - | -
iron III transport | Fe3+ [extracellular space] -> Fe3+ [cytosol] | several | - | unknown gene and SABG_RS10545 | -
Ferrichrome transport via ABC module | ATP [cytosol] + Ferrichrome [extracellular space] + H2O [cytosol] -> ADP [cytosol] + Ferrichrome [cytosol] + H+ [cytosol] + phosphate [cytosol] | several | - | (SABG_RS12345 and SABG_RS12350 and (SABG_RS12340 or SABG_RS12335)) or unknown genes and SABG_RS11910) or (SABG_RS06560 and SABG_RS06565) or (SABG_RS13500 or SABG_RS09430 or SABG_RS06570) | -
iron (III) dicitrate transport via ABC system | ATP [cytosol] + 2 Citrate [extracellular space] + Fe3+ [extracellular space] + H2O [cytosol] -> ADP [cytosol] + 2 Citrate [cytosol] + Fe3+ [cytosol] + H+ [cytosol] + phosphate [cytosol] | several | - | SABG_RS11720 | -
formate transport in via proton symport | Formate [extracellular space] + H+ [extracellular space] <-> Formate [cytosol] + H+ [cytosol] | several | - | SABG_RS07655 or SABG_RS10355 | -
D-fructose transport via PEP:Pyr PTS | D-Fructose [extracellular space] + Phosphoenolpyruvate [cytosol] -> D-Fructose 1-phosphate [cytosol] + Pyruvate [cytosol] | several | - | SABG_RS13715 and unknown gene and SABG_RS12170 and SABG_RS12170 and SABG_RS12170 | -
Glucose-6-phosphate transport via phosphate antiport | D-Glucose 6-phosphate [extracellular space] + 2 phosphate [cytosol] -> D-Glucose 6-phosphate [cytosol] + 2 phosphate [extracellular space] | several | - | SABG_RS09910 | -
Galactitol transport via PEP:Pyr PTS | galactitol [extracellular space] + Phosphoenolpyruvate [cytosol] -> Galactitol 1-phosphate [cytosol] + Pyruvate [cytosol] | several | - | SABG_RS13715 and unknown gene and SABG_RS10040 and unknown gene and SABG_RS10035 | -
D-galactose transport via ABC system | ATP [cytosol] + D-Galactose [extracellular space] + H2O [cytosol] -> ADP [cytosol] + D-Galactose [cytosol] + H+ [cytosol] + phosphate [cytosol] | several | 3.6.3.17 | - | -
D-glucosamine transport via PEP:Pyr PTS | D-Glucosamine [extracellular space] + Phosphoenolpyruvate [cytosol] -> D-Glucosamine 6-phosphate [cytosol] + Pyruvate [cytosol] | several | - | unknown gene and SABG_RS13715 | -
gbbtn[c] ABC transport | ATP [cytosol] + gamma-butyrobetaine [extracellular space] + H2O [cytosol] -> ADP [cytosol] + gamma-butyrobetaine [cytosol] + H+ [cytosol] + phosphate [cytosol] | several | - | unknown gene and SABG_RS12280 and unknown gene | -
D-gluconate transport via proton symport, reversible | D-gluconate [extracellular space] + H+ [extracellular space] <-> D-gluconate [cytosol] + H+ [cytosol] | several | - | SABG_RS08105 | -
D-glucose transport via ABC system | ATP [cytosol] + D-glucose [extracellular space] + H2O [cytosol] -> ADP [cytosol] + D-glucose [cytosol] + H+ [cytosol] + phosphate [cytosol] | several | 3.6.3.17 | SABG_RS09870 | -
D-glucose transport via PEP:Pyr PTS | D-glucose [extracellular space] + Phosphoenolpyruvate [cytosol] -> D-Glucose 6-phosphate [cytosol] + Pyruvate [cytosol] | several | - | ((SABG_RS09795 or SABG_RS08275) and (SABG_RS08275 or SABG_RS15400 or SABG_RS09795) and (SABG_RS08275 or SABG_RS09795)) or ((SABG_RS09795 or SABG_RS15400 or SABG_RS08275) and (SABG_RS09795 or SABG_RS08275) and SABG_RS13715 and unknown gene and (SABG_RS09795 or SABG_RS08275)) or (SABG_RS10020 and SABG_RS10020) | -
L-glutamine transport via ABC system | ATP [cytosol] + L-glutamine [extracellular space] + H2O [cytosol] -> ADP [cytosol] + L-glutamine [cytosol] + H+ [cytosol] + phosphate [cytosol] | several | 3.6.3.21 | 585145.3.2155_24.peg or 585145.3.2360_25.peg | -
L-glutamate transport via ABC system | ATP [cytosol] + L-glutamate [extracellular space] + H2O [cytosol] -> ADP [cytosol] + L-glutamate [cytosol] + H+ [cytosol] + phosphate [cytosol] | several | 3.6.3.21 | unknown genes and SABG_RS15205) or SABG_RS17820 | -
L-glutamate transport via proton symport, reversible | L-glutamate [extracellular space] + H+ [extracellular space] <-> L-glutamate [cytosol] + H+ [cytosol] | several | - | SABG_RS07560 | -
Glycyl-L-asparagine transport via ABC system | ATP [cytosol] + Glycyl-L-asparagine [extracellular space] + H2O [cytosol] -> ADP [cytosol] + Glycyl-L-asparagine [cytosol] + H+ [cytosol] + phosphate [cytosol] | several | - | (SABG_RS13245 or SABG_RS13265) or (SABG_RS13275 or SABG_RS13235) or (SABG_RS13240 or SABG_RS13260) or SABG_RS07965 or (SABG_RS0105785 or SABG_RS13250 or SABG_RS09995 or SABG_RS13255) | -
Glycyl-L-aspartate transport via ABC system | ATP [cytosol] + Glycyl-L-aspartate [extracellular space] + H2O [cytosol] -> ADP [cytosol] + Glycyl-L-aspartate [cytosol] + H+ [cytosol] + phosphate [cytosol] | several | - | (SABG_RS13245 or SABG_RS13265) or (SABG_RS13275 or SABG_RS13235) or (SABG_RS13260 or SABG_RS13240) or SABG_RS07965 or (SABG_RS0105785 or SABG_RS13250 or SABG_RS09995 or SABG_RS13255) | -
Glycine betaine transport via ABC system | ATP [cytosol] + glycine betaine [extracellular space] + H2O [cytosol] -> ADP [cytosol] + glycine betaine [cytosol] + H+ [cytosol] + phosphate [cytosol] | several | - | unknown genes and SABG_RS12280) or SABG_RS12280 | -
Glycine betaine transport via proton symport, reversible | glycine betaine [extracellular space] + H+ [extracellular space] <-> glycine betaine [cytosol] + H+ [cytosol] | several | - | SABG_RS15045 or SABG_RS06610 | -
glycerol-3-phosphate transport in via proton symport irreversible | Glycerol 3-phosphate [extracellular space] + H+ [extracellular space] -> Glycerol 3-phosphate [cytosol] + H+ [cytosol] | several | - | SABG_RS10510 | -
Gly-Cys ABC transporter | ATP [cytosol] + Gly-Cys [extracellular space] + H2O [cytosol] -> ADP [cytosol] + Gly-Cys [cytosol] + H+ [cytosol] + phosphate [cytosol] | several | - | (SABG_RS13265 or SABG_RS13245) or (SABG_RS13275 or SABG_RS13235) or (SABG_RS13260 or SABG_RS13240) or SABG_RS07965 or (SABG_RS09995 or SABG_RS13255 or SABG_RS0105785 or SABG_RS13250) | -
Glycerol Transport via Channel | Glycerol [cytosol] <-> Glycerol [extracellular space] | several | - | SABG_RS14770 | -
Glycyl-L-glutamine transport via ABC system | ATP [cytosol] + Glycyl-L-glutamine [extracellular space] + H2O [cytosol] -> ADP [cytosol] + Glycyl-L-glutamine [cytosol] + H+ [cytosol] + phosphate [cytosol] | several | - | (SABG_RS13245 or SABG_RS13265) or (SABG_RS13275 or SABG_RS13235) or (SABG_RS13260 or SABG_RS13240) or SABG_RS07965 or (SABG_RS0105785 or SABG_RS13250 or SABG_RS09995 or SABG_RS13255) | -
Glycyl-L-glutamate transport via ABC system | ATP [cytosol] + Glycyl-L-glutamate [extracellular space] + H2O [cytosol] -> ADP [cytosol] + Glycyl-L-glutamate [cytosol] + H+ [cytosol] + phosphate [cytosol] | several | - | (SABG_RS13245 or SABG_RS13265) or (SABG_RS13235 or SABG_RS13275) or (SABG_RS13260 or SABG_RS13240) or SABG_RS07965 or (SABG_RS13250 or SABG_RS0105785 or SABG_RS13255 or SABG_RS09995) | -
Transport of Glycylleucine by the Apical Pept1 Amino Acid Transporters | Glycylleucine [extracellular space] + H+ [extracellular space] -> Glycylleucine [cytosol] + H+ [cytosol] | several | - | (SABG_RS13245 or SABG_RS13265) or (SABG_RS13275 or SABG_RS13235) or (SABG_RS13260 or SABG_RS13240) or SABG_RS07965 or (SABG_RS13255 or SABG_RS09995 or SABG_RS13250 or SABG_RS0105785) | -
Glycyl-L-methionine transport via ABC system | ATP [cytosol] + Glycyl-L-methionine [extracellular space] + H2O [cytosol] -> ADP [cytosol] + Glycyl-L-methionine [cytosol] + H+ [cytosol] + phosphate [cytosol] | several | - | (SABG_RS13265 or SABG_RS13245) or (SABG_RS13275 or SABG_RS13235) or (SABG_RS13240 or SABG_RS13260) or SABG_RS07965 or (SABG_RS13255 or SABG_RS09995 or SABG_RS13250 or SABG_RS0105785) | -
Glycyl-L-phenylalanine transport via ABC system | ATP [cytosol] + Glycylphenylalanine [extracellular space] + H2O [cytosol] -> ADP [cytosol] + Glycylphenylalanine [cytosol] + H+ [cytosol] + phosphate [cytosol] | several | - | (SABG_RS13265 or SABG_RS13245) or (SABG_RS13235 or SABG_RS13275) or (SABG_RS13260 or SABG_RS13240) or SABG_RS07965 or (SABG_RS13250 or SABG_RS0105785 or SABG_RS13255 or SABG_RS09995) | -